Reactions with no subsystem in Borreliella mayonii
Subsystem of 1674146.69 (emmamglass/ProbioticsAndWomensHealth), a genome-scale metabolic model of Borreliella mayonii. It holds 78 reactions and 29 genes.
Identifiers like kst:KSMBR1_2007 are KEGG genes, often of other species, which seem to stand in for this genome's matching genes.

1. 3'(2'),5'-BISPHOSPHATE-NUCLEOTIDASE-RXN (rxn32810_c), EC 3.1.3.7
   Adenosine 3-5-bisphosphate + H2O => AMP + Phosphate  (cytosol)
   Genes: kst:KSMBR1_2007 or bmay:A7X70_03105 or dat:HRM2_10850

2. N-Acetylmuramoyl-Ala amidohydrolase (rxn02875_c), EC 3.5.1.28
   N-Acetylmuramoyl-Ala + H2O <=> N-Acetyl-D-muramoate + L-Alanine  (cytosol)
   Genes: bmay:A7X70_03140 or bmay:A7X70_03355 or hhw:NCTC503_02334

3. Protein biosynthesis (protein_rxn)
   0.5 L-Alanine + 0.25 L-Arginine + 0.5 L-Asparagine + 0.5 L-Aspartate + 0.05 L-Cysteine + 0.25 L-Glutamine + 0.5 L-Glutamate + 0.5 Glycine + 0.05 L-Histidine + 0.5 L-Isoleucine + 0.5 L-Leucine + 0.5 L-Lysine + 0.25 L-Methionine + 0.5 L-Phenylalanine + 0.25 L-Proline + 0.5 L-Serine + 0.5 L-Threonine + 0.05 L-Tryptophan + 0.25 L-Tyrosine + 0.5 L-Valine + H2O + 20 ATP => Protein biosynthesis + 20 ADP + 20 Phosphate  (cytosol)

4. Biomass Reaction (biomass_GmPos)
   0.4 Protein biosynthesis + 0.15 RNA transcription + 0.05 DNA replication + 0.05 Lipid + 0.2 Cell Wall polymer + 0.2 Cofactor Pool + 20 H2O + 20 ATP => Biomass + 20 ADP + 20 Phosphate  (cytosol)

5. Pled (rxn26310_c), EC 2.7.7.65
   2 GTP <=> 2 PPi + 2 H+ + cdiGMP  (cytosol)
   Genes: acp:A2cp1_2585 or hahe:ENC22_03535 or ade:Adeh_1368

6. Phosphodiesterase (Misleading) (rxn26073_c), EC 3.1.4.52
   cdiGMP + H2O <=> 5'-Phosphoguanylyl(3'->5')guanosine + H+  (cytosol)
   Genes: amal:I607_15875 or scot:HBA18_16695 or salh:HMF8227_02526 or kna:B0W47_00965

7. [enzyme]-S-sulfanylcysteine:tRNA-uridine sulfurtransferase(ATP-hydrolysing) (rxn14132_c), EC 2.8.1.4
   tRNA uridine + C15812 + ATP <=> tRNA containing s2U + C15811 + PPi + AMP  (cytosol)
   Genes: bmay:A7X70_03435

8. ATP:adenylylsulfate 3'-phosphotransferase (rxn03372_c), EC 2.7.1.25
   Adenylylselenate + ATP <=> 3'-Phosphoadenylylselenate + ADP + H+  (cytosol)
   Genes: aar:Acear_2132 or rop:ROP_09870 or abq:ABAZ39_06030 or brs:S23_10390

9. Glucose 6-Phosphate Dehydrogenase (G6P-A) (rxn35355_c), EC 1.1.1.49
   NADP + 6-O-phosphonato-alpha-D-glucopyranose <=> NADPH + H+ + 6-phospho-D-glucono-1-5-lactone  (cytosol)
   Genes: bmay:A7X70_03205

10. CTP:tRNA cytidylyltransferase (rxn16221_c), EC 2.7.7.72
   tRNA with a 3' cytidine + CTP <=> tRNA with a 3' CC + PPi + H+  (cytosol)
   Genes: bmay:A7X70_03550

11. ATP:tRNA adenylyltransferase (rxn16223_c), EC 2.7.7.72
   tRNA with a 3' CC + ATP <=> tRNA with a 3' CCA end + PPi + H+  (cytosol)
   Genes: bmay:A7X70_03550

12. tRNA containing 5-carboxymethylaminomethyl-2-thiouridine:oxygenoxidoreductase (rxn13976_c), EC 1.5.3.-
   tRNA containing cnm5s2U + H2O + O2 <=> H2O2 + Glyoxalate + tRNA containing 5-aminomethyl-2-thiouridine  (cytosol)
   Genes: cbla:CBLAS_1276 or run:DR864_10660

13. S-adenosyl-L-methionine:tRNA 5-methylaminomethyl-2-thiouridinemethyltransferase (rxn14216_c), EC 2.1.1.61
   S-Adenosyl-L-methionine + tRNA containing 5-aminomethyl-2-thiouridine <=> tRNA containing 5-methylaminomethyl-2-thiouridylate + S-Adenosyl-homocysteine + H+  (cytosol)
   Genes: cbla:CBLAS_1276 or run:DR864_10660

14. Atp:L-Selenomethione S-Adenosyltransferase (rxn03264_c), EC 2.5.1.6
   H2O + ATP + Selenomethionine <=> Se-Adenosylselenomethionine + Phosphate + PPi + H+  (cytosol)
   Genes: bmay:A7X70_01845

15. tRNA-guanine:queuine tRNA-ribosyltransferase (rxn06485_c), EC 2.4.2.29
   Base Q + tRNA guanine <=> tRNA queuine + Guanine  (cytosol)
   Genes: psf:PSE_3210 or bmay:A7X70_04085

16. Monocarboxylic acid amide amidohydrolase (rxn06522_c), EC 3.5.1.4
   Monocarboxylic acid amide + H2O <=> Carboxylic acid + NH3  (cytosol)
   Genes: lagg:B0E33_10030

17. 2-Acylglycerol Acylhydrolase (rxn00984_c), EC 3.1.1.23
   2-Glyceride + H2O <=> Glycerol + Carboxylic acid + H+  (cytosol)
   Genes: mara:D0851_10170

18. cardiolipin synthase (periplasmic, n-C18:0) (rxn08231_c)
   2 Phosphatidylglycerol dioctadecanoyl <=> Glycerol + cardiolipin tetraoctadecanoyl  (cytosol)

19. cardiolipin hydrolase (periplasm, n-C18:0) (rxn08224_c)
   cardiolipin tetraoctadecanoyl + H2O <=> 1,2-dioctadecanoyl-sn-glycerol 3-phosphate + Phosphatidylglycerol dioctadecanoyl  (cytosol)

20. Phospholipase A2 (phosphatidate, n-C18:0) (periplasm) (rxn09149_c), EC 3.1.1.4
   H2O + 1,2-dioctadecanoyl-sn-glycerol 3-phosphate <=> 2 H+ + ocdca + 1-octadecanoyl-sn-glycerol 3-phosphate  (cytosol)

21. Lysophospholipase L1 (2-acylglycerophosphotidate, n-C18:0) (periplasm) (rxn08801_c), EC 3.1.1.5
   1-octadecanoyl-sn-glycerol 3-phosphate + H2O <=> ocdca + H+ + Glycerol-3-phosphate  (cytosol)

22. Phosphatidylglycerol synthase (n-C14:0) (rxn09109_c), EC 2.7.8.5
   CDP-1,2-ditetradecanoylglycerol + Glycerol-3-phosphate <=> Phosphatidylglycerophosphate ditetradecanoyl + CMP  (cytosol)

23. Lipid composition (lipid_rxn)
   0.005 Phosphatidylglycerophosphate dihexadecanoyl + 0.005 Diglucosyl-1,2 dipalmitoylglycerol + 0.005 Phosphatidylglycerophosphate ditetradecanoyl + 0.005 Phosphatidylglycerol dioctadecanoyl + 0.005 Diglucosyl-1,2 dimyristoylglycerol + 0.005 Monoglucosyl-1,2 dipalmitoylglycerol + 0.005 Monoglucosyl-1,2 dimyristoylglycerol => Lipid  (cytosol)

24. Phosphatidylglycerol synthase (n-C16:0) (rxn09111_c), EC 2.7.8.5
   Glycerol-3-phosphate + CDP-1,2-dihexadecanoylglycerol <=> CMP + Phosphatidylglycerophosphate dihexadecanoyl  (cytosol)

25. Lysophospholipase L2 (2-acylglycerophosphotidate, n-C14:0) (rxn08818_c), EC 3.1.1.5
   2-tetradecanoyl-sn-glycerol 3-phosphate + H2O <=> Myristic acid + 2 H+ + Glycerol-3-phosphate  (cytosol)

26. Lysophospholipase L2 (2-acylglycerophosphotidate, n-C16:0) (rxn08820_c), EC 3.1.1.5
   H2O + 2-hexadecanoyl-sn-glycerol 3-phosphate <=> 2 H+ + Glycerol-3-phosphate + Palmitate  (cytosol)

27. Phospholipase A1 (phosphatidate, n-C16:0) (periplasm) (rxn09126_c), EC 3.1.1.32
   H2O + 1,2-dihexadecanoyl-sn-glycerol 3-phosphate <=> 2-hexadecanoyl-sn-glycerol 3-phosphate + H+ + Palmitate  (cytosol)

28. Phospholipase A1 (phosphatidate, n-C14:0) (periplasm) (rxn09124_c), EC 3.1.1.32
   H2O + 1,2-ditetradecanoyl-sn-glycerol 3-phosphate <=> H+ + Myristic acid + 2-tetradecanoyl-sn-glycerol 3-phosphate  (cytosol)

29. ATP:N-acetyl-D-glucosamine 1-phosphotransferase (rxn15882_c), EC 2.7.1.162
   ATP + N-Acetyl-beta-D-glucosamine <=> 2-acetamido-2-deoxy-1-O-phosphonato-alpha-D-glucopyranose + ADP + H+  (cytosol)
   Genes: rva:Rvan_3095

30. Acylphosphatase (rxn34191_c), EC 3.6.1.7
   H2O + 1,3-Bisphospho-D-glycerate => Phosphate + H+ + 3-Phosphoglycerate  (cytosol)
   Genes: bmay:A7X70_04255

31. Nitrite:Nitrite Oxidoreductase (rxn16597_c), EC 1.7.6.1
   3 Nitrite <=> Nitrate + 2 NO + H2O + H+  (cytosol)

32. Nitric Oxide,Nad(P)H:Oxygen Oxidoreductase (rxn20769_c), EC 1.14.12.17
   2 O2 + 2 NO + NADH-P-OR-NOP <=> H+ + 2 Nitrate + NAD(P)+  (cytosol)

33. Dihydrodipicolinate Reductase (rxn19543_c), EC 1.3.1.26
   NAD(P)+ + tetrahydrodipicolinate <=> Dihydrodipicolinate + NADH-P-OR-NOP + H+  (cytosol)

34. 4-Aminobenzoate Hydroxylase (rxn18920_c), EC 1.14.13.27
   ABEE + O2 + 2 H+ + NADH-P-OR-NOP <=> p-Aminophenol + H2O + CO2 + NAD(P)+  (cytosol)

35. rxn40643_c, EC 1.14.14.47
   4 O2 + 2 L-Arginine + 4 H+ + 3 Reduced-flavodoxins <=> 4 H2O + 2 Citrulline + 2 NO + 3 Oxidized-flavodoxins  (cytosol)

36. 2-oxoglutarate synthase (reversible) (rxn10585_c)
   2 ferredoxin (oxidized) 2[4Fe-4S] + CoA + 2-Oxoglutarate <=> 2 ferredoxin (reduced) 2[4Fe-4S] + CO2 + H+ + Succinyl-CoA  (cytosol)

37. indolepyruvate ferredoxin oxidoreductase (phenylpyvurate) (rxn10562_c)
   CoA + Phenylpyruvate + 2 ferredoxin (oxidized) 2[4Fe-4S] <=> CO2 + H+ + Phenylacetyl-CoA + 2 ferredoxin (reduced) 2[4Fe-4S]  (cytosol)

38. Phenylacetyl-CoA oxygenase/reductase (rxn12776_c)
   O2 + Phenylacetyl-CoA + H2 <=> 1,2-Dihydroxy-1,2-dihydrophenylacetyl-CoA  (cytosol)

39. 1,2-Dihydroxy-1,2-dihydrophenylacetyl-CoA Hydratase/Isomerase/Ketothiolase complex (rxn12772_c)
   1,2-Dihydroxy-1,2-dihydrophenylacetyl-CoA + 2 H2O + CoA <=> Acetyl-CoA + H+ + (3S)-3-Hydroxyadipyl-CoA + H2  (cytosol)

40. Cofactor Pool (cofactor_rxn)
   0.005 BIOT + 0.005 Folate + 0.005 Ca2+ + 0.005 Fe2+ + 0.005 K+ + 0.005 Cl- + 0.005 PAN + 0.005 Pyridoxol + 0.005 Nicotinamide + 0.005 ABEE + 0.005 Riboflavin + 0.005 Thiamin + 0.005 Co2+ + 0.005 Mn2+ + 0.005 Mg + 0.005 Na+ + 0.005 Acetyl-CoA + 0.0005 CoA + 0.0005 FAD + 0.005 NAD + 0.005 NADH + 0.005 NADP + 0.005 NADPH + 0.005 ATP + 0.005 ADP + 0.5 Phosphate + 0.005 PPi + 0.005 GTP + 0.005 GDP => Cofactor Pool  (cytosol)

41. rxn39948_c
   Methylcorrinoid + CoA + CO2 + H+ + Reducedferredoxin <=> Corrinoid + H2O + Acetyl-CoA + Oxidizedferredoxin  (cytosol)

42. Fatty acid oxidation (tetradecanoate) (rxn10105_c)
   6 NADH + PPi + AMP + 7 Acetyl-CoA + 7 H+ + 6 FADH2 => 6 H2O + ATP + 6 NAD + 7 CoA + 6 FAD + Myristic acid  (cytosol)

43. Fatty acid oxidation (n-C16:0) (rxn10104_c)
   7 NADH + PPi + AMP + 8 Acetyl-CoA + 8 H+ + 7 FADH2 => 7 H2O + ATP + 7 NAD + 8 CoA + 7 FAD + Palmitate  (cytosol)

44. Fatty acid oxidation (octadecanoate) (rxn10106_c)
   8 NADH + PPi + AMP + 9 Acetyl-CoA + 9 H+ + 8 FADH2 => 8 H2O + ATP + 8 NAD + 9 CoA + 8 FAD + ocdca  (cytosol)

45. L Glutamate Ferredoxin Oxidoreductase Transaminating (rxn31383_c)
   10 2-Oxoglutarate + 10 L-Glutamine + 20 H+ + 7 Reducedferredoxin <=> 20 L-Glutamate + 7 Oxidizedferredoxin  (cytosol)

46. E 4 Hydroxy 3 Methylbut 2 En 1 Yl Diphosphate Oxidized Ferredoxin Oxidoreductase Hydrating (rxn31548_c)
   10 H+ + 5 2-C-methyl-D-erythritol2-4-cyclodiphosphate + 2 Reducedferredoxin <=> 5 H2O + 5 1-Hydroxy-2-methyl-2-butenyl 4-diphosphate + 2 Oxidizedferredoxin  (cytosol)

47. methanethiol:[Co(I) corrinoid protein] Co-methyltransferase (rxn39963_c)
   MTTL + Corrinoid <=> H2S + Methylcorrinoid  (cytosol)

48. rxn41811_c, EC 1.8.5.5
   Sulfite + H2S + ETR-Quinones + H+ <=> H2S2O3 + ETR-Quinols  (cytosol)

49. O3-Acetyl-L-Serine:Thiosulfate 2-Amino-2-Carboxyethyltransferase (Reducing, L-Cysteine-Forming) (rxn05733_c), EC 2.5.1.47, 2.5.1.49
   O-Acetyl-L-serine + H2S2O3 + trdrd <=> Acetate + H+ + Sulfite + L-Cysteine + trdox  (cytosol)

50. Amp,Sulfite:Thioredoxin-Disulfide Oxidoreductase(Adenosine-5'-Phosphosulfate-Forming) (rxn05256_c), EC 1.8.4.10
   APS + trdrd <=> AMP + H+ + Sulfite + trdox  (cytosol)

51. Hydrogen Sulfide Nadp Oxidoreductase (rxn31408_c)
   3 H2O + NADP + H2S <=> NADPH + 5 H+ + Sulfite  (cytosol)

52. rxn41598_c, EC 1.18.6.2
   40 H2O + 40 ATP + N2 + 12 Reduced-ferredoxins <=> 40 ADP + 40 Phosphate + 2 NH3 + 26 H+ + 3 H2 + 12 Oxidized-ferredoxins  (cytosol)

53. carbon monoxide dehydrogenase / acetyl-CoA synthase 2 (rxn10477_c)
   2 ferredoxin (oxidized) 2[4Fe-4S] + H2O + CO <=> 2 ferredoxin (reduced) 2[4Fe-4S] + CO2 + 3 H+  (cytosol)

54. 5',5'''-P-1,P-4-tetraphosphate phosphorylase (rxn12854_c)
   ADP + GTP + H+ <=> H2O + Phosphate + AppppA  (cytosol)

55. CDP-Diacylglycerol pyrophostatase (n-C16:0) (rxn08202_c), EC 3.6.1.26
   CDP-1,2-dihexadecanoylglycerol + H2O <=> 1,2-dihexadecanoyl-sn-glycerol 3-phosphate + CMP + H+  (cytosol)

56. diacylglycerol kinase (n-C16:0) (rxn34879_c), EC 2.7.1.107
   ATP + 1,2-Diacyl-sn-glycerol dihexadecanoyl <=> ADP + 1,2-dihexadecanoyl-sn-glycerol 3-phosphate  (cytosol)

57. protoporphyrinogen oxidase anaerobic (rxn13893_c)
   ProtoporphyrinogenIX <=> 6 H+ + Protoporphyrin  (cytosol)

58. protoporphyrinogen oxidase (anaerobic) (rxn09180_c), EC 1.3.3.4
   3 Fumarate + ProtoporphyrinogenIX <=> 3 Succinate + Protoporphyrin  (cytosol)

59. palmitoyl-UDP-glucosyltransferase (monoglucosyl) (rxn10280_c)
   1,2-Diacyl-sn-glycerol dihexadecanoyl + UDP-glucose <=> Monoglucosyl-1,2 dipalmitoylglycerol + UDP  (cytosol)

60. palmitoyl-UDP-glucosyltransferase (diglucosyl) (rxn10271_c)
   UDP-glucose + Monoglucosyl-1,2 dipalmitoylglycerol <=> UDP + Diglucosyl-1,2 dipalmitoylglycerol  (cytosol)

61. acyl-CoA dehydrogenase (isovaleryl-CoA) (rxn13659_c), EC 1.3.99.10
   NAD + Isovaleryl-CoA <=> NADH + H+ + Dimethylacryloyl-CoA  (cytosol)

62. rxn11036 (rxn11036_c)
   Dimethylacryloyl-CoA + H2O + ATP + CO2 => 3-Methylglutaconyl-CoA + ADP + Phosphate + 2 H+  (cytosol)

63. DNA replication (dna_rxn)
   dATP + 0.5 dCTP + TTP + 0.5 dGTP + 4 ATP + H2O => DNA replication + 4 ADP + 4 Phosphate + PPi  (cytosol)

64. RNA transcription (rna_rxn)
   0.5 CTP + 0.5 UTP + 2 ATP + 0.5 GTP + H2O => RNA transcription + 2 ADP + 2 Phosphate + PPi  (cytosol)

65. NTPase (rxn38902_c), EC 3.6.1.15
   H2O + dGTP <=> ADP + Phosphate + H+  (cytosol)

66. Teichoic acid biosynthesis (teichoicacid_rxn)
   N-Acetyl-beta-D-mannosaminyl-1,4-N-acetyl-D- glucosaminyldiphosphoundecaprenol + CDPglycerol => Teichoic acid + CMP  (cytosol)

67. Gram positive cell wall biosynthesis (GmPos_cellwall)
   0.05 Teichoic acid + 1.5 generic peptidoglycan (mass) => Cell Wall polymer  (cytosol)

68. Sodium Pump (rxn18910_c), EC 3.6.3.9, 7.2.2.l
   H2O [extracellular] + ATP [cytosol] + 2 K+ [extracellular] + 3 Na+ [extracellular] <=> ADP [cytosol] + Phosphate [cytosol] + H+ [cytosol] + 2 K+ [cytosol] + 3 Na+ [cytosol]

69. Peptidoglycan synthesis (peptidoglycan_rxn)
   Undecaprenyl-diphospho-N-acetylmuramoyl-(N-acetylglucosamine)-L-alanyl-gamma-D-glutamyl-L-lysyl-D-alanyl-D-alanine + Undecaprenyl-diphospho-N-acetylmuramoyl--N-acetylglucosamine-L-ala-D-glu-meso-2-6-diaminopimeloyl-D-ala-D-ala + 4 ATP + H2O => generic peptidoglycan (mass) + Bactoprenyl diphosphate + 0.5 D-Alanine + 4 ADP + 4 Phosphate  (cytosol)

70. Lumped Isoleucine Synthesis (rxn33937_c), EC 1.1.1.86, 4.2.1.9
   2-Aceto-2-hydroxybutanoate + NADPH + H+ <=> H2O + NADP + 3MOP  (cytosol)

71. Aminotransferase (rxn11210_c)
   3MOP + L-Phenylalanine <=> Phenylpyruvate + L-Isoleucine  (cytosol)

72. Aminotransferase (rxn11207_c)
   L-Tyrosine + 3MOP <=> p-hydroxyphenylpyruvate + L-Isoleucine  (cytosol)

73. rxn44864_c
   L-Tyrosine <=> Phenol + Dehydroalanine  (cytosol)

74. diacylglycerol kinase (n-C14:0) (rxn08295_c), EC 2.7.1.107
   1,2-Diacyl-sn-glycerol ditetradecanoyl + ATP <=> 1,2-ditetradecanoyl-sn-glycerol 3-phosphate + ADP  (cytosol)

75. CDP-Diacylglycerol pyrophostatase (n-C14:0) (rxn08200_c), EC 3.6.1.26
   CDP-1,2-ditetradecanoylglycerol + H2O <=> CMP + H+ + 1,2-ditetradecanoyl-sn-glycerol 3-phosphate  (cytosol)

76. myristoyl-UDP-glucosyltransferase (monoglucosyl) (rxn10281_c)
   UDP-glucose + 1,2-Diacyl-sn-glycerol ditetradecanoyl <=> UDP + Monoglucosyl-1,2 dimyristoylglycerol  (cytosol)

77. myristoyl-UDP-glucosyltransferase (diglucosyl) (rxn10272_c)
   Monoglucosyl-1,2 dimyristoylglycerol + UDP-glucose <=> Diglucosyl-1,2 dimyristoylglycerol + UDP  (cytosol)

78. Benzoate,NADH:oxygen oxidoreductase (1,2-hydroxylating, (rxn00590_c), EC 1.14.12.10
   Benzoate + NADH + O2 => NAD + CO2 + Catechol  (cytosol)